De Novo Triacylglycerol Biosynthesis TG(18:4(6Z,9Z,12Z,15Z)/20:0/22:4(7Z,10Z,13Z,16Z)) (SMP0067292, PW068302)

Organism: Mus musculus
Category: Metabolite Pathway / Metabolic

Summary
A triglyceride (TG, triacylglycerol, TAG, or triacylglyceride) is an ester derived from glycerol and three fatty acids. Triglycerides are the main constituents of body fat in humans and other animals, as well as vegetable fat. They are also present in the blood to enable the bidirectional transference of adipose fat and blood glucose from the liver, and are a major component of human skin oils (Wikipedia). De novo biosynthesis of triglycerides is also known as the phosphatidic acid pathway, and it is mainly associated with the liver and adipose tissue. All membrane-localized enzymes are coloured dark green in the image. First, dihydroxyacetone phosphate (or glycerone phosphate) from glycolysis is used by the cytosolic enzyme glycerol-3-phosphate dehydrogenase [NAD(+)] to synthesize sn-glycerol 3-phosphate. Second, the mitochondrial outer membrane enzyme glycerol-3-phosphate acyltransferase esterifies an acyl-group to the sn-1 position of sn-glycerol 3-phosphate to form 1-acyl-sn-glycerol 3-phosphate (lysophosphatidic acid or LPA). The next three steps are localized to the endoplasmic reticulum membrane. The enzyme 1-acyl-sn-glycerol-3-phosphate acyltransferase converts LPA into phosphatidic acid (1,2-diacyl-sn-glycerol 3-phosphate) by esterifying an acyl-group to the sn-2 position of the glycerol backbone. Next, magnesium-dependent phosphatidate phosphatase catalyzes the conversion of phosphatidic acid into diacylglycerol. Last, the enzyme diacylglycerol O-acyltransferase synthesizes triacylglycerol from diacylglycerol and a fatty acyl-CoA.

Reactions
1. NADH + Dihydroxyacetone phosphate + Hydrogen Ion => NAD + Glycerol 3-phosphate; catalyst: Glycerol-3-phosphate dehydrogenase [NAD(+)], cytoplasmic (Gpd1)
2. Glycerol 3-phosphate + Stearidonoyl-CoA => Coenzyme A + LPA(18:4(6Z,9Z,12Z,15Z)/0:0); catalyst: Glycerol-3-phosphate acyltransferase 1, mitochondrial (Gpam)
3. Transport: LPA(18:4(6Z,9Z,12Z,15Z)/0:0) [Mitochondrial Outer Membrane] => LPA(18:4(6Z,9Z,12Z,15Z)/0:0) [Endoplasmic Reticulum Membrane]
4. Eicosanoyl-CoA + LPA(18:4(6Z,9Z,12Z,15Z)/0:0) => Coenzyme A + PA(18:4(6Z,9Z,12Z,15Z)/20:0); catalyst: 1-acyl-sn-glycerol-3-phosphate acyltransferase beta (Agpat2)
5. Water + PA(18:4(6Z,9Z,12Z,15Z)/20:0) => DG(18:4(6Z,9Z,12Z,15Z)/20:0/0:0) + Phosphate; catalyst: Phosphatidate phosphatase LPIN1 (Lpin1)
6. DG(18:4(6Z,9Z,12Z,15Z)/20:0/0:0) + Adrenoyl-CoA => Coenzyme A + TG(18:4(6Z,9Z,12Z,15Z)/20:0/22:4(7Z,10Z,13Z,16Z)); catalyst: Diacylglycerol O-acyltransferase 1 (Dgat1)

Linked pathways
Glycolysis via Dihydroxyacetone phosphate

Proteins
Diacylglycerol O-acyltransferase 1 (Dgat1, Q9Z2A7); Glycerol-3-phosphate acyltransferase 1, mitochondrial (Gpam, Q61586); Phosphatidate phosphatase LPIN1 (Lpin1, Q91ZP3); 1-acyl-sn-glycerol-3-phosphate acyltransferase beta (Agpat2, Q8K3K7); Glycerol-3-phosphate dehydrogenase [NAD(+)], cytoplasmic (Gpd1, P13707)

Metabolites
Adrenoyl-CoA; Coenzyme A; DG(18:4(6Z,9Z,12Z,15Z)/20:0/0:0); Dihydroxyacetone phosphate; Eicosanoyl-CoA; Glycerol 3-phosphate; Hydrogen Ion; LPA(18:4(6Z,9Z,12Z,15Z)/0:0); NAD; NADH; PA(18:4(6Z,9Z,12Z,15Z)/20:0); Phosphate; Stearidonoyl-CoA; TG(18:4(6Z,9Z,12Z,15Z)/20:0/22:4(7Z,10Z,13Z,16Z)); Water

References
PMID 8944226, PMID 3027100, PMID 3755721, PMID 3015943, PMID 11792863, PMID 11138012, PMID 16141072